Aromatic Compounds Degradation, B Ketoadipate pathway in an organism or community that the file does not name
Subsystem of P2_A4 (Mvgnu/glyclact), a genome-scale metabolic model of an organism or community that the file does not name. It holds 9 reactions and 7 genes.
The model file names no subsystems; reactions are grouped by the subsystem or pathway that their identifiers have in BiGG, VMH, KEGG or MetaCyc, so a group may be only a fragment of its pathway.

1. Catechol 1,2-dioxygenase;, EC 1.13.11.1
   Catechol + O2 -> Cis,cis-Muconate + 2 H+  (cytosol)
   Genes: OOCKOHEF_00087

2. Muconate cycloisomerase, EC 5.5.1.1
   Cis,cis-Muconate + H+ <-> Mucolactone  (cytosol)
   Genes: OOCKOHEF_00089

3. Mucolactone isomerase, EC 5.3.3.4
   Mucolactone <-> 5-Oxo-4,5-dihydrofuran-2-acetate  (cytosol)
   Genes: OOCKOHEF_00088

4. 3-oxoadipate enol-lactone hydrolase, EC 3.1.1.24
   5-Oxo-4,5-dihydrofuran-2-acetate + H2O -> 3-Oxoadipate + H+  (cytosol)
   Genes: OOCKOHEF_00090

5. 3-oxoadipate CoA-transferase, EC 2.8.3.6
   3-Oxoadipate + Succinyl-CoA -> 3-Oxoadipyl-CoA + Succinate  (cytosol)
   Genes: OOCKOHEF_00092 or (OOCKOHEF_00091 and OOCKOHEF_00092)

6. VanillinNAD oxidoreductase, EC 1.2.1.67
   H2O + NAD+ + Vanillin -> 2 H+ + NADH + Vanillate  (cytosol)

7. Vanillateoxygen oxidoreductase  demethylating, EC 1.14.13.82
   H+ + NADH + O2 + Vanillate -> 3,4-Dihydroxybenzoate + Formaldehyde + H2O + NAD+  (cytosol)
   Genes: OOCKOHEF_00095

8. Protocatechuate 3 4 dioxygenase, EC 1.13.11.3
   3,4-Dihydroxybenzoate + O2 -> Cis,cis-Butadiene-1,2,4-tricarboxylate + 2 H+  (cytosol)

9. 3 carboxy cis cis muconate cycloisomerase, EC 5.5.1.2
   Cis,cis-Butadiene-1,2,4-tricarboxylate + H+ -> 4-Carboxymuconolactone  (cytosol)

Genes: OOCKOHEF_00092, OOCKOHEF_00091, OOCKOHEF_00087, OOCKOHEF_00089, OOCKOHEF_00088, OOCKOHEF_00090, OOCKOHEF_00095